Alanine and aspartate metabolism in Clostridium sp BNL1100
Subsystem of AGORA2 Clostridium sp BNL1100, a genome-scale metabolic model of Clostridium sp BNL1100, version 2.01. It holds 7 reactions and 11 genes.

1. Alanine Racemase, EC 5.1.1.1
   L-alanine <=> D-alanine  (cytosol)
   Genes: CLO1100_RS17860 or CLO1100_RS09770
   Rhea 20252; KEGG R00401; MetaNetX MNXR95693

2. D-alanine--D-alanine ligase (EC 6.3.2.4)
   2 D-alanine + ATP => ADP + D-Alanyl-D-alanine + H+ + phosphate  (cytosol)
   MetaNetX MNXR614

3. Argininosuccinate Synthase, EC 6.3.4.5
   L-aspartate + ATP + L-citrulline => AMP + N(omega)-(L-Arginino)succinate + H+ + Diphosphate  (cytosol)
   Genes: CLO1100_RS05015
   Rhea 10935; KEGG R01954; MetaNetX MNXR95949

4. Argininosuccinate Lyase, EC 4.3.2.1
   N(omega)-(L-Arginino)succinate <=> L-arginine + Fumarate  (cytosol)
   Genes: CLO1100_RS05010
   Rhea 24023; KEGG R01086; MetaNetX MNXR95948

5. Asparagine Synthase (Glutamine-Hydrolysing), EC 6.3.5.4
   L-aspartate + ATP + L-glutamine + H2O => AMP + L-asparagine + L-glutamate + H+ + Diphosphate  (cytosol)
   Genes: CLO1100_RS03805 or CLO1100_RS02875
   Rhea 12231; KEGG R00578; MetaNetX MNXR96059

6. Aspartate Transaminase, EC 2.6.1.1
   2-Oxoglutarate + L-aspartate <=> L-glutamate + Oxaloacetate  (cytosol)
   Genes: CLO1100_RS19520 or CLO1100_RS10690 or CLO1100_RS12765 or CLO1100_RS11155
   Rhea 21827; KEGG R00355; MetaNetX MNXR96079

7. asparagine synthetase, EC 6.3.1.1
   L-aspartate + ATP + Ammonium => AMP + L-asparagine + H+ + Diphosphate  (cytosol)
   Genes: CLO1100_RS03060
   MetaNetX MNXR81756